One subsystem of 167 (SBRG/bigg_models), a genome-scale metabolic model of an organism or community that the file does not name: 41 reactions and 40 genes.

1. Acetylornithine deacetylase, EC 3.5.1.14, 3.5.1.16
   N2-Acetyl-L-ornithine + H2O → Acetate + Ornithine  (cytosol)
   Genes: UMNK88_4795

2. Ornithine carbamoyltransferase, EC 2.1.3.3
   Ornithine + Carbamoyl phosphate ⇌ Phosphate + H+ + L-Citrulline  (cytosol)
   Genes: UMNK88_5199 or UMNK88_5199

3. Argininosuccinate synthase, EC 6.3.4.5
   ATP + L-Aspartate + L-Citrulline → AMP + H+ + N(omega)-(L-Arginino)succinate + Diphosphate  (cytosol)
   Genes: UMNK88_3933

4. Argininosuccinate lyase, EC 4.3.2.1
   N(omega)-(L-Arginino)succinate ⇌ L-Arginine + Fumarate  (cytosol)
   Genes: UMNK88_4798

5. Arginine decarboxylase, EC 4.1.1.19
   H+ + L-Arginine → Agmatine + CO2  (cytosol)
   Genes: UMNK88_4981

6. Agmatinase, EC 3.5.3.11
   H2O + Agmatine → Urea + Putrescine  (cytosol)
   Genes: UMNK88_3633

7. Putrescine Transaminase, EC 2.6.1.29, 2.6.1.82
   Putrescine + 2-Oxoglutarate → L-Glutamate + 4-Aminobutanal  (cytosol)
   Genes: UMNK88_3827

8. Aminobutyraldehyde dehydrogenase, EC 1.2.1.-, 1.2.1.19, 1.2.1.3
   4-Aminobutanal + H2O + NAD+ → 2 H+ + 4-Aminobutanoate + NADH  (cytosol)
   Genes: UMNK88_1847

9. 4-aminobutyrate transaminase, EC 2.6.1.19
   2-Oxoglutarate + 4-Aminobutanoate → L-Glutamate + Succinic semialdehyde  (cytosol)
   Genes: UMNK88_3331 or UMNK88_1638

10. N-acetylglutamate synthase, EC 2.3.1.1
   L-Glutamate + Acetyl-CoA → CoA + N-Acetyl-L-glutamate + H+  (cytosol)
   Genes: UMNK88_3502

11. Acetylglutamate kinase, EC 2.7.2.8
   ATP + N-Acetyl-L-glutamate → N-Acetyl-L-glutamyl 5-phosphate + ADP  (cytosol)
   Genes: UMNK88_4797

12. N-acetyl-g-glutamyl-phosphate reductase, EC 1.2.1.38
   N-Acetyl-L-glutamate 5-semialdehyde + Phosphate + NADP+ ⇌ NADPH + H+ + N-Acetyl-L-glutamyl 5-phosphate  (cytosol)
   Genes: UMNK88_4796

13. Acetylornithine transaminase, EC 2.6.1.11
   2-Oxoglutarate + N2-Acetyl-L-ornithine ⇌ L-Glutamate + N-Acetyl-L-glutamate 5-semialdehyde  (cytosol)
   Genes: UMNK88_2212 or UMNK88_4124

14. N-acetylornithine deacetylase
   N-Acetyl-L-glutamate 5-semialdehyde + H2O → Acetate + L-Glutamate 5-semialdehyde  (cytosol)
   Genes: UMNK88_4795

15. L-glutamate 5-semialdehyde dehydratase (spontaneous)
   L-Glutamate 5-semialdehyde → 1-Pyrroline-5-carboxylate + H2O + H+  (cytosol)
   Genes: none (spontaneous)

16. 1-pyrroline-5-carboxylate dehydrogenase, EC 1.2.1.88, 1.5.1.12
   2 H2O + 1-Pyrroline-5-carboxylate + NAD+ → NADH + L-Glutamate + H+  (cytosol)
   Genes: UMNK88_1169

17. Glutamate 5-kinase, EC 2.7.2.11
   L-Glutamate + ATP → L-Glutamate 5-phosphate + ADP  (cytosol)
   Genes: UMNK88_276

18. Glutamate-5-semialdehyde dehydrogenase, EC 1.2.1.41
   L-Glutamate 5-phosphate + NADPH + H+ → Phosphate + NADP+ + L-Glutamate 5-semialdehyde  (cytosol)
   Genes: UMNK88_277

19. 2-keto-4-methylthiobutyrate transamination, EC 2.6.1.5, 2.6.1.57
   L-Glutamate + 2-keto-4-methylthiobutyrate → L-Methionine + 2-Oxoglutarate  (cytosol)
   Genes: UMNK88_4910

20. Succinylornithine transaminase, EC 2.6.1.81
   2-Oxoglutarate + N2-Succinyl-L-ornithine → L-Glutamate + N2-Succinyl-L-glutamate 5-semialdehyde  (cytosol)
   Genes: UMNK88_2212

21. Succinylglutamic semialdehyde dehydrogenase, EC 1.2.1.71
   H2O + N2-Succinyl-L-glutamate 5-semialdehyde + NAD+ → NADH + N2-Succinyl-L-glutamate + 2 H+  (cytosol)
   Genes: UMNK88_2210

22. Succinylglutamate desuccinylase, EC 3.5.1.96
   H2O + N2-Succinyl-L-glutamate → L-Glutamate + Succinate  (cytosol)
   Genes: UMNK88_2208

23. Pyrroline-5-carboxylate reductase, EC 1.5.1.2
   NADPH + 2 H+ + 1-Pyrroline-5-carboxylate → L-Proline + NADP+  (cytosol)
   Genes: UMNK88_435

24. Proline dehydrogenase, EC 1.5.-.-, 1.5.99.8
   L-Proline + FAD → FADH2 + H+ + 1-Pyrroline-5-carboxylate  (cytosol)
   Genes: UMNK88_1169

25. Gamma-hydroxybutyrate dehydrogenase (NADH), EC 1.1.1.61
   Succinic semialdehyde + NADH + H+ ⇌ NAD+ + gamma-hydroxybutyrate  (cytosol)
   Genes: UMNK88_4715

26. Succinate-semialdehyde dehydrogenase (NAD), EC 1.2.1.16, 1.2.1.24
   Succinic semialdehyde + H2O + NAD+ → NADH + 2 H+ + Succinate  (cytosol)
   Genes: UMNK88_1945

27. Succinate-semialdehyde dehydrogenase (NADP), EC 1.2.1.16, 1.2.1.79
   Succinic semialdehyde + H2O + NADP+ → NADPH + 2 H+ + Succinate  (cytosol)
   Genes: UMNK88_3330 or UMNK88_1945

28. Spermidine synthase, EC 2.5.1.16
   S-Adenosylmethioninamine + Putrescine → Spermidine + H+ + 5-Methylthioadenosine  (cytosol)
   Genes: UMNK88_119

29. Methylthioadenosine nucleosidase, EC 3.2.2.16, 3.2.2.9
   H2O + 5-Methylthioadenosine → Adenine + 5-Methylthio-D-ribose  (cytosol)
   Genes: UMNK88_163

30. Glutathionylspermidine synthetase, EC 6.3.1.8, 6.3.1.9
   Spermidine + Reduced glutathione + ATP → H+ + ADP + Phosphate + Glutathionylspermidine  (cytosol)
   Genes: UMNK88_3745

31. Glutathionylspermidine amidase, EC 3.5.1.-, 3.5.1.78
   Glutathionylspermidine + H2O → Spermidine + Reduced glutathione  (cytosol)
   Genes: UMNK88_3745

32. Spermidine acetyltransferase, EC 2.3.1.57
   Acetyl-CoA + Spermidine → CoA + N1-Acetylspermidine + H+  (cytosol)
   Genes: UMNK88_2038

33. Spermidine acetyltransferase (N8), EC 2.3.1.57, 2.6.1.29
   Spermidine + Acetyl-CoA → CoA + H+ + N8-Acetylspermidine  (cytosol)
   Genes: UMNK88_2038

34. Arginine succinyltransferase, EC 2.3.1.109
   Succinyl-CoA + L-Arginine → N2-Succinyl-L-arginine + CoA + H+  (cytosol)
   Genes: UMNK88_2211

35. Succinylarginine dihydrolase, EC 3.5.3.23
   N2-Succinyl-L-arginine + 2 H2O + 2 H+ → 2 Ammonium + CO2 + N2-Succinyl-L-ornithine  (cytosol)
   Genes: UMNK88_2209

36. Ornithine Decarboxylase, EC 4.1.1.17
   H+ + Ornithine → CO2 + Putrescine  (cytosol)
   Genes: UMNK88_3664

37. Adenosylmethionine decarboxylase, EC 4.1.1.50
   H+ + S-Adenosyl-L-methionine → S-Adenosylmethioninamine + CO2  (cytosol)
   Genes: UMNK88_118

38. Aminopropylcadaverine synthase, EC 2.5.1, 2.5.1.16
   S-Adenosylmethioninamine + 1,5-Diaminopentane → 5-Methylthioadenosine + H+ + N-3-aminopropyl-1,5-diaminopentane  (cytosol)
   Genes: UMNK88_119

39. Aminopeptidase (pro-gly)
   H2O + L-Prolinylglycine → Glycine + L-Proline  (cytosol)
   Genes: UMNK88_5205 or UMNK88_271 or UMNK88_3175 or UMNK88_1087

40. Arginine decarboxylase, EC 4.1.1.19
   L-Arginine + H+ → CO2 + Agmatine  (periplasm)
   Genes: UMNK88_3634

41. Carbamoyl-phosphate synthase (glutamine-hydrolysing), EC 6.3.5.5
   2 ATP + Bicarbonate + H2O + L-Glutamine → Phosphate + 2 ADP + L-Glutamate + 2 H+ + Carbamoyl phosphate  (cytosol)
   Genes: UMNK88_31 and UMNK88_32

Subsystem: Arginine and Proline Metabolism